Other glycan degradation - Acidipropionibacterium acidipropionici CGMCC 1.2230
KEGG pathway aaci00511
Organism: Acidipropionibacterium acidipropionici CGMCC 1.2230 (Prokaryotes > Bacteria > Actinomycetota > Acidipropionibacterium)
Derived from the reference map by orthology, which does not show that the pathway is active here.
Class: Metabolism > Glycan biosynthesis and metabolism

[Genes]
ASQ49_03130: beta-galactosidase [K01190; EC 3.2.1.23]
ASQ49_04865: beta-galactosidase [K01190; EC 3.2.1.23]
ASQ49_05555: hypothetical protein [K12373; EC 3.2.1.52]
ASQ49_06610: alpha-mannosidase [K01191; EC 3.2.1.24]
ASQ49_05550: alpha-L-fucosidase [K01206; EC 3.2.1.51]
ASQ49_06600: alpha-L-fucosidase [K01206; EC 3.2.1.51]
